One subsystem of The Consensus Genome-Scale Metabolic Model of Yeast (hongzhonglu/digital_cell_course), a genome-scale metabolic model of Saccharomyces cerevisiae S288C: 34 reactions.

- ergosterol [cytoplasm] <=> ergosterol [lipid particle]. ergosterol transport, no gene assigned. MetaNetX MNXR97950.
- H+ [cytoplasm] <=> H+ [lipid particle]. H+ diffusion, no gene assigned. MetaNetX MNXR100765.
- coenzyme A [cytoplasm] <=> coenzyme A [lipid particle]. coenzyme A: cytoplasm to LP, no gene assigned. PMID 22672422. KEGG R00197; MetaNetX MNXR138960. MetaNetX ID curated (PR #220)
- palmitate [cytoplasm] <=> palmitate [lipid particle]. hexadecanoate (n-C16:0) transport, cytoplasm-lipid particle, no gene assigned. MetaNetX MNXR99101.
- palmitoleate [cytoplasm] <=> palmitoleate [lipid particle]. hexadecenoate (n-C16:1) transport, cytoplasm-lipid particle, no gene assigned.
- stearate [cytoplasm] <=> stearate [lipid particle]. octadecanoate (n-C18:0) transport, cytoplasm-lipid particle, no gene assigned. MetaNetX MNXR99109.
- oleate [cytoplasm] <=> oleate [lipid particle]. octadecenoate (n-C18:1) transport, cytoplasm-lipid particle, no gene assigned. MetaNetX MNXR99110.
- lauroyl-CoA [cytoplasm] <=> lauroyl-CoA [lipid particle]. lauroyl-CoA transport, cytoplasm-lipid particle, no gene assigned.
- myristoyl-CoA [cytoplasm] <=> myristoyl-CoA [lipid particle]. myristoyl-CoA transport, cytoplasm-lipid particle, no gene assigned.
- palmitoyl-CoA [cytoplasm] <=> palmitoyl-CoA [lipid particle]. palmitoyl-CoA transport, cytoplasm-lipid particle, no gene assigned. MetaNetX MNXR103046.
- palmitoleoyl-CoA(4-) [cytoplasm] <=> palmitoleoyl-CoA(4-) [lipid particle]. palmitoleoyl-CoA transport, cytoplasm-lipid particle, no gene assigned.
- stearoyl-CoA [cytoplasm] <=> stearoyl-CoA [lipid particle]. stearoyl-CoA transport, cytoplasm-lipid particle, no gene assigned. MetaNetX MNXR104598.
- oleoyl-CoA [cytoplasm] <=> oleoyl-CoA [lipid particle]. oleoyl-CoA transport, cytoplasm-lipid particle, no gene assigned. MetaNetX MNXR128426.
- glycerol 3-phosphate [cytoplasm] <=> glycerol 3-phosphate [lipid particle]. glycerol 3-phosphate transport, cytoplasm-lipid particle, no gene assigned. MetaNetX MNXR100308.
- dihydroxyacetone phosphate [cytoplasm] <=> dihydroxyacetone phosphate [lipid particle]. dihydroxyacetone phosphate transport, cytoplasm-lipid particle, no gene assigned. MetaNetX MNXR97366.
- NADPH [cytoplasm] <=> NADPH [lipid particle]. NADPH transport, cytoplasm-lipid particle, no gene assigned. MetaNetX MNXR101894.
- NADP(+) [cytoplasm] <=> NADP(+) [lipid particle]. NADP(+) transport, cytoplasm-lipid particle, no gene assigned. MetaNetX MNXR101896.
- ATP [cytoplasm] <=> ATP [lipid particle]. ATP transport, cytoplasm-lipid particle, no gene assigned. MetaNetX MNXR96140.
- AMP [cytoplasm] <=> AMP [lipid particle]. AMP transport, cytoplasm-lipid particle, no gene assigned. MetaNetX MNXR95830.
- diphosphate [cytoplasm] <=> diphosphate [lipid particle]. diphosphate transport, cytoplasm-lipid particle, no gene assigned. MetaNetX MNXR103112.
- diglyceride (1-16:0, 2-16:1) [cytoplasm] <=> diglyceride (1-16:0, 2-16:1) [lipid particle]. diglyceride (1-16:0, 2-16:1) transport, cytoplasm-lipid particle, no gene assigned.
- diglyceride (1-16:1, 2-16:1) [cytoplasm] <=> diglyceride (1-16:1, 2-16:1) [lipid particle]. diglyceride (1-16:1, 2-16:1) transport, cytoplasm-lipid particle, no gene assigned.
- diglyceride (1-18:0, 2-16:1) [cytoplasm] <=> diglyceride (1-18:0, 2-16:1) [lipid particle]. diglyceride (1-18:0, 2-16:1) transport, cytoplasm-lipid particle, no gene assigned.
- diglyceride (1-18:1, 2-16:1) [cytoplasm] <=> diglyceride (1-18:1, 2-16:1) [lipid particle]. diglyceride (1-18:1, 2-16:1) transport, cytoplasm-lipid particle, no gene assigned.
- diglyceride (1-16:0, 2-18:1) [cytoplasm] <=> diglyceride (1-16:0, 2-18:1) [lipid particle]. diglyceride (1-16:0, 2-18:1) transport, cytoplasm-lipid particle, no gene assigned.
- diglyceride (1-16:1, 2-18:1) [cytoplasm] <=> diglyceride (1-16:1, 2-18:1) [lipid particle]. diglyceride (1-16:1, 2-18:1) transport, cytoplasm-lipid particle, no gene assigned.
- diglyceride (1-18:0, 2-18:1) [cytoplasm] <=> diglyceride (1-18:0, 2-18:1) [lipid particle]. diglyceride (1-18:0, 2-18:1) transport, cytoplasm-lipid particle, no gene assigned.
- diglyceride (1-18:1, 2-18:1) [cytoplasm] <=> diglyceride (1-18:1, 2-18:1) [lipid particle]. diglyceride (1-18:1, 2-18:1) transport, cytoplasm-lipid particle, no gene assigned.
- H2O [cytoplasm] <=> H2O [lipid particle]. H2O transport, cytoplasm-lipid particle, no gene assigned. MetaNetX MNXR98641.
- glycerol [lipid particle] <=> glycerol [cytoplasm]. glycerol transport, lipid particle-cytoplasm, no gene assigned. MetaNetX MNXR100343.
- docosanoyl-CoA [lipid particle] <=> docosanoyl-CoA [cytoplasm]. docosanoyl-CoA transport, lipid particle-cytoplasm, no gene assigned.
- tetracosanoyl-CoA [lipid particle] <=> tetracosanoyl-CoA [cytoplasm]. tetracosanoyl-CoA transport, lipid particle-cytoplasm, no gene assigned. MetaNetX MNXR137463.
- hexacosanoyl-CoA [lipid particle] <=> hexacosanoyl-CoA [cytoplasm]. hexacosanoyl-CoA transport, lipid particle-cytoplasm, no gene assigned. MetaNetX MNXR124347.
- farnesyl diphosphate [cytoplasm] <=> farnesyl diphosphate [lipid particle]. farnesyl diphosphate transport, no gene assigned. MetaNetX MNXR99646. added after Gapfilling (PR #185); seed:rxn13290; unknown transporter

Subsystem: Transport [c, lp]